One subsystem of 796942.0 (lanl/friendlyNets), a genome-scale metabolic model of Stomatobaculum longum: 3 reactions and 2 genes.
The model file names no subsystems; reactions are grouped by the subsystem or pathway that their identifiers have in BiGG, VMH, KEGG or MetaCyc, so a group may be only a fragment of its pathway.

1. Pyruvate:carbon-dioxide ligase (ADP-forming), EC 6.4.1.1
   ATP + Pyruvate + H2CO3 → ADP + Phosphate + Oxaloacetate + H+  (cytosol)
   Genes: EHO15774.1

2. (S)-malate hydro-lyase (fumarate-forming), EC 4.2.1.2
   L-Malate ⇌ H2O + Fumarate  (cytosol)
   Genes: EHO17989.1

3. Succinate:CoA ligase (ADP-forming), EC 6.2.1.5
   ATP + CoA + Succinate → ADP + Phosphate + Succinyl-CoA  (cytosol)

Subsystem: Citrate cycle (TCA cycle)